sucrose degradation I (sucrose phosphotransferase) in an organism or community that the file does not name
Subsystem of GCA_029023865.1 (dienerlab/2026_strain_course), a genome-scale metabolic model of an organism or community that the file does not name. It holds 3 reactions and 1 gene.

1. ATP:D-fructose 6-phosphotransferase, EC 2.7.1.1, 2.7.1.2
   ATP + D-Fructose → H+ + ADP + D-fructose-6-phosphate  (cytosol)
   Genes: CP118969_1_2260
   KEGG R00760; MetaNetX MNXR106668

2. ATP:D-fructose 6-phosphotransferase, EC 2.7.1.1, 2.7.1.2
   ATP + D-Fructose → H+ + ADP + 6-O-phosphonato-beta-D-fructofuranose  (cytosol)
   Genes: CP118969_1_2260

3. ATP:D-fructose 6-phosphotransferase, EC 2.7.1.1, 2.7.1.2
   ATP + FRUCTOSE → H+ + ADP + 6-O-phosphonato-beta-D-fructofuranose  (cytosol)
   Genes: CP118969_1_2260